One subsystem of AGORA2 Pseudomonas aeruginosa C3719, a genome-scale metabolic model of Pseudomonas aeruginosa C3719, version 2.01: 6 reactions and 11 genes.
Reactions are grouped by the subsystem they have in other AGORA2 strains.

- NAD+ + All-trans-Retinol <-> H+ + NADH + All-trans-Retinal in the cytoplasm. Retinol Dehydrogenase (All-Trans) (EC 1.1.1.1, 1.1.1.105), encoded by WP_003113628.1 or PACG_RS14450 or WP_003118209.1 or PACG_RS29135 or PACG_RS14815 or PACG_RS30290 or PACG_RS15545. Rhea 21287; KEGG R02124; MetaNetX MNXR103439.
- H2O + NAD+ + All-trans-Retinal -> 2 H+ + NADH + all-trans-retinoate in the cytoplasm. Retinal Dehydrogenase (EC 1.2.1.36), encoded by PACG_RS24220. Rhea 42083; KEGG R02123; MetaNetX MNXR103412.
- All-trans-Retinol <-> 11-cis-retinol in the cytoplasm. Retinol Isomerase (11-Cis) (EC 5.2.1.7), encoded by WP_003100513.1. MetaNetX MNXR104002.
- Palmitoyl-CoA (n-C16:0CoA) + 11-cis-retinol <-> 11-Cis-Retinyl-Palmitate + CoA in the cytoplasm. Long-Chain-Alcohol O-Fatty-Acyltransferase (EC 2.3.1.75, 2.3.1.76, 2.3.1.135), encoded by PACG_RS35880 or WP_003114221.1. KEGG R08381.
- Acyl coenzyme A + All-trans-Retinol <-> Retinyl Ester + CoA + H+ in the cytoplasm. Acyl-CoA:retinol O-acyltransferase, encoded by WP_003114221.1 or PACG_RS35880.
- 9-cis-Retinal + H2O + NAD+ <-> 9-cis-retinoate + 2 H+ + NADH in the cytoplasm. retinal:NAD+ oxidoreductase, encoded by PACG_RS24220.

Genes: PACG_RS35880, WP_003114221.1, PACG_RS24220, WP_003113628.1, PACG_RS14450, WP_003118209.1, PACG_RS29135, PACG_RS14815, PACG_RS30290, PACG_RS15545, WP_003100513.1

Subsystem: Vitamin A metabolism